# Arginine and proline metabolism - Buchnera aphidicola 5A (Acyrthosiphon pisum)
KEGG pathway bap00330
Organism: Buchnera aphidicola 5A (Acyrthosiphon pisum) (Prokaryotes > Bacteria > Enterobacteria > Buchnera)
Derived from the reference map by orthology, which does not show that the pathway is active here.
Class: Metabolism > Amino acid metabolism

[Polyamine biosynthesis, arginine => agmatine => putrescine => spermidine (module M00133, partly present)]
1. L-Arginine => Agmatine. Reaction R00566. No gene is listed for this step.
2. Agmatine => Putrescine. Reaction R01157. No gene is listed for this step.
3. New starting compound: S-Adenosyl-L-methionine => S-Adenosylmethioninamine. S-Adenosyl-L-methionine + H+ <=> S-Adenosylmethioninamine + CO2 (R00178, EC 4.1.1.50). Catalysed by S-adenosylmethionine decarboxylase: speD (BUAP5A_205).
4. S-Adenosylmethioninamine + Putrescine => Spermidine. S-Adenosylmethioninamine + Putrescine <=> 5'-Methylthioadenosine + Spermidine (R01920, EC 2.5.1.16). Catalysed by spermidine synthase: speE (BUAP5A_206).
